AGORA2 Lachnobacterium bovis NK4B19: Exchange/demand reaction
Organism: Lachnobacterium bovis NK4B19
109 reactions and 104 genes.
Reactions are grouped by the subsystem they have in other AGORA2 strains.

reaction | equation | compartment | EC | gene rule | PMID
Demand for ATP, Cytosolic | ATP + H2O → ADP + H+ + phosphate | cytoplasm | - | - | -
DNA replication | → DNA replication | cytoplasm | - | G620_RS0104855 and G620_RS0104240 and G620_RS0100510 and unknown genes and G620_RS0101490 and (G620_RS0106055 or G620_RS0108940) and G620_RS0104900 and unknown gene and G620_RS0107885 and unknown gene and G620_RS0101775 and G620_RS0103600 and (G620_RS0106050 or G620_RS0108935) and unknown gene and G620_RS12185 and G620_RS0108915 and G620_RS0102635 and G620_RS0111125 and unknown gene and (G620_RS0108305 or G620_RS0101655) and G620_RS0102870 and G620_RS0108920 | -
Protein biosynthesis | → Protein biosynthesis | cytoplasm | - | G620_RS0106235 and G620_RS0109015 and G620_RS0107950 and G620_RS0106230 and unknown gene and G620_RS0103755 and G620_RS0103760 and G620_RS0110445 and (G620_RS0105480 or G620_RS0107955) and G620_RS0106180 and G620_RS0108330 and G620_RS0106240 and G620_RS0108985 and G620_RS0110440 and G620_RS0105255 and G620_RS0107155 and G620_RS0101955 and G620_RS0101600 and G620_RS0102920 and G620_RS0106170 and G620_RS0102345 and G620_RS0106205 and G620_RS0106160 and G620_RS0103015 and G620_RS0106250 and G620_RS0106105 and G620_RS0106215 and G620_RS0106255 and G620_RS0103075 and G620_RS0106220 and G620_RS0102850 and G620_RS0106190 and G620_RS0106115 and G620_RS0108360 and G620_RS0102490 and G620_RS0106225 and G620_RS0106120 and G620_RS0108955 and unknown gene and G620_RS0104850 and G620_RS0108910 and G620_RS0104860 and G620_RS0107940 and G620_RS0106175 and G620_RS0106185 and G620_RS0101695 and G620_RS0106925 and G620_RS12670 and G620_RS0102900 and G620_RS0106200 and G620_RS0107875 and G620_RS0105110 and unknown gene and G620_RS0101690 and G620_RS0108680 and G620_RS0106165 and G620_RS0106155 and G620_RS0102095 and G620_RS0108995 and G620_RS0102085 and G620_RS0106125 and G620_RS0104825 and G620_RS0106245 and G620_RS0106130 and G620_RS0107945 and G620_RS0106955 and G620_RS0108990 and G620_RS0101755 and G620_RS0101260 and G620_RS0104675 and G620_RS0108960 and G620_RS0100270 and G620_RS0106075 and G620_RS0106930 and G620_RS0106210 and G620_RS0100505 and G620_RS0105475 | -
RNA transcription | → RNA transcription | cytoplasm | - | G620_RS0106980 and unknown gene and G620_RS0104235 and G620_RS0108970 and G620_RS0106110 and unknown gene and G620_RS0108905 and G620_RS14165 and unknown gene and G620_RS0101715 and G620_RS0102865 and unknown gene and G620_RS12990 | -
Boundary reactions, cytoplasm, leaves the system: 4-Hydroxy-benzyl alcohol; 5-deoxyribose; Hydroquinone; teichuronic acid (GlcA + GalNac, 45 repeating unit).
Boundary reactions, cytoplasm, both ways: 4,5-dihydroxy-2,3-pentanedione; Produced biomass; Peptidoglycan polymer (n-1 subunits).
Boundary reactions, extracellular, both ways: 1,2-Diacyl-sn-glycerol (dioctadecanoyl, n-C18:0); meso-2,6-Diaminoheptanedioate; 2-Demethylmenaquinone 8; Acetate; N-acetyl-D-glucosamine; Adenosylcobalamin; L-alanine; L-alanyl-L-aspartate; L-alanyl-L-glutamine; L-alanyl-L-glutamate; L-alanylglycine; L-alanyl-L-histidine; L-alanyl-L-leucine; L-alanyl-L-threonine; L-arabinose; Arabinotriose; Arbutin; L-arginine; Butyrate; calcium(2+); Cob(I)alamin; Cob(II)alamin; Cadmium; cellobiose; L-cysteinylglycine; Chloride; Carbon dioxide; Co2+; chromate; Cu2+; Fe2+; Fe3+; Folate; Formate; D-Fructose; galactitol; D-Glucosamine; D-glucose; L-glutamine; L-glutamate; Glycyl-L-asparagine; Glycyl-L-aspartate; Glycerol; Gly-Cys; Glycyl-L-glutamine; Glycyl-L-glutamate; Glycylleucine; Glycyl-L-methionine; Glycylphenylalanine; Glycylproline; Glycyl-L-tyrosine; proton; Water; Hg2+; Hypoxanthine; potassium; D-lactate; L-lactate; Lactose; L-leucine; Maltose; Maltohexaose; maltotriose; D-Mannose; mannotriose (beta-1,4); Melibiose; D-Methionine; L-methionine; L-methionyl-L-alanine; L-methionine-R-sulfoxide; L-Methionine Sulfoxide; magnesium; Mn2+; D-Mannitol; Sodium; Ammonium; O2; Ornithine; Lead; L-phenylalanine; Protoheme; hydrogenphosphate; L-proline; Putrescine; Riboflavin; Salicin; D-glucitol; Siroheme; sulfate; Spermidine; Stachyose; Succinate; Sucrose; Thiamin; Trehalose; L-tyrosine; uracil; Zinc.

Genes: G620_RS0104855, G620_RS0104240, G620_RS0100510, G620_RS0101490, G620_RS0106055, G620_RS0108940, G620_RS0104900, G620_RS0107885, G620_RS0101775, G620_RS0103600, G620_RS0106050, G620_RS0108935, G620_RS12185, G620_RS0108915, G620_RS0102635, G620_RS0111125, G620_RS0108305, G620_RS0101655, G620_RS0102870, G620_RS0108920, G620_RS0106235, G620_RS0109015, G620_RS0107950, G620_RS0106230, G620_RS0103755, G620_RS0103760, G620_RS0110445, G620_RS0105480, G620_RS0107955, G620_RS0106180, G620_RS0108330, G620_RS0106240, G620_RS0108985, G620_RS0110440, G620_RS0105255, G620_RS0107155, G620_RS0101955, G620_RS0101600, G620_RS0102920, G620_RS0106170, G620_RS0102345, G620_RS0106205, G620_RS0106160, G620_RS0103015, G620_RS0106250, G620_RS0106105, G620_RS0106215, G620_RS0106255, G620_RS0103075, G620_RS0106220, G620_RS0102850, G620_RS0106190, G620_RS0106115, G620_RS0108360, G620_RS0102490, G620_RS0106225, G620_RS0106120, G620_RS0108955, G620_RS0104850, G620_RS0108910, G620_RS0104860, G620_RS0107940, G620_RS0106175, G620_RS0106185, G620_RS0101695, G620_RS0106925, G620_RS12670, G620_RS0102900, G620_RS0106200, G620_RS0107875, G620_RS0105110, G620_RS0101690, G620_RS0108680, G620_RS0106165, G620_RS0106155, G620_RS0102095, G620_RS0108995, G620_RS0102085, G620_RS0106125, G620_RS0104825, G620_RS0106245, G620_RS0106130, G620_RS0107945, G620_RS0106955, G620_RS0108990, G620_RS0101755, G620_RS0101260, G620_RS0104675, G620_RS0108960, G620_RS0100270, G620_RS0106075, G620_RS0106930, G620_RS0106210, G620_RS0100505, G620_RS0105475, G620_RS0106980, G620_RS0104235, G620_RS0108970, G620_RS0106110, G620_RS0108905, G620_RS14165, G620_RS0101715, G620_RS0102865, G620_RS12990